Valine, leucine, and isoleucine metabolism in Enterococcus faecalis B 4 111
Subsystem of AGORA2 Enterococcus faecalis B 4 111, a genome-scale metabolic model of Enterococcus faecalis B 4 111, version 2.01. It holds 14 reactions and 7 genes.

reaction | equation | compartment | EC | gene rule | PMID
2MEBCOADH: (S)-2-methylbutanoyl-CoA:enzyme N6-(dihydrolipoyl)lysine S-(2-methylbutanoyl)transferase | 2-methylbutanoyl-CoA(4-) + dihydrolipoamide <-> S-(2-Methylbutanoyl)-dihydrolipoamide + CoA | cytosol | 2.3.1.168 | WOA_RS12625 | -
3MEBCOADH: 3-methylbutanoyl-CoA:enzyme N6-(dihydrolipoyl)lysine | dihydrolipoamide + Isovaleryl-CoA <-> S-(2-Methylbutanoyl)-dihydrolipoamide + CoA | cytosol | 2.3.1.168 | WOA_RS12625 | -
LPAMMBT2 | 2-Methyl-1-hydroxybutyl-TPP + lipoamide <-> S-(2-Methylbutanoyl)-dihydrolipoamide + Thiamine diphosphate | cytosol | 1.2.4.4 | WOA_RS12630 and WOA_RS12635 | -
3MOBDC2: Branched-chain alpha-keto acid dehydrogenase, E1 component, beta subunit (EC 1.2.4.4) | 3-methyl-2-oxobutanoate + H+ + Thiamine diphosphate -> 2-Methyl-1-hydroxypropyl-TPP + CO2 | cytosol | 1.2.4.4 | WOA_RS12635 and WOA_RS12630 | -
LPAMMPT | 2-Methyl-1-hydroxypropyl-TPP + lipoamide <-> S-(2-Methylpropanoyl)-dihydrolipoamide + Thiamine diphosphate | cytosol | 1.2.4.4 | WOA_RS12635 and WOA_RS12630 | -
DHLCOALT: 2-methylpropanoyl-coa[c]:enzyme N6-(dihydrolipoyl)lysine | dihydrolipoamide + isobutyryl-CoA(4-) <-> S-(2-Methylpropanoyl)-dihydrolipoamide + CoA | cytosol | 2.3.1.168 | WOA_RS12625 | -
3MOPDC2: 3 methyl 2 oxopentanoate decarboxylase | 3-methyl-2-oxopentanoate + H+ + Thiamine diphosphate -> 2-Methyl-1-hydroxybutyl-TPP + CO2 | cytosol | 1.2.4.4 | WOA_RS12635 and WOA_RS12630 | -
4MOPDC2: 4-methyl-2-oxopentanoate decarboxylase | 4-methyl-2-oxopentanoate + H+ + Thiamine diphosphate -> 3-Methyl-1-hydroxybutyl-TPP + CO2 | cytosol | 1.2.4.4 | WOA_RS12630 and WOA_RS12635 | -
LPAMMBT | 3-Methyl-1-hydroxybutyl-TPP + lipoamide <-> S-(3-Methylbutanoyl)-dihydrolipoamide + Thiamine diphosphate | cytosol | 1.2.4.4 | WOA_RS12635 and WOA_RS12630 | -
ACLS_a: pyruvatethiamin diphosphate acetaldehydetransferase | H+ + Pyruvate + Thiamine diphosphate -> CO2 + Hydroxy ethyl Thiamin diphosphate | cytosol | 2.2.1.6 | WOA_RS10665 or (WOA_RS11470 and WOA_RS11465) | -
LPAMS: Lipoamide synthase | S-Acetyldihydrolipoamide + Thiamine diphosphate -> Hydroxy ethyl Thiamin diphosphate + lipoamide | cytosol | 1.2.4.1 | WOA_RS11470 and WOA_RS11465 | -
ILETA: Isoleucine Transaminase | 2-Oxoglutarate + L-isoleucine <-> 3-methyl-2-oxopentanoate + L-glutamate | cytosol | 2.6.1.42 | 1169302.3.1957_18.peg | -
LEUTA: Leucine Transaminase | 2-Oxoglutarate + L-leucine <-> 4-methyl-2-oxopentanoate + L-glutamate | cytosol | 2.6.1.42, 2.6.1.6, 2.6.1.67 | 1169302.3.1957_18.peg | -
VALTA: Valine Transaminase | 2-Oxoglutarate + L-valine <-> 3-methyl-2-oxobutanoate + L-glutamate | cytosol | 2.6.1.42, 2.6.1.6 | 1169302.3.1957_18.peg | -

Genes: WOA_RS12625, WOA_RS12635, WOA_RS12630, WOA_RS10665, WOA_RS11470, WOA_RS11465, 1169302.3.1957_18.peg